Tryptophan metabolism in Pseudomonas aeruginosa (strain UCBPP-PA14)
Subsystem of Path2Models BMID000000140247, a genome-scale metabolic model of Pseudomonas aeruginosa (strain UCBPP-PA14). It holds 26 reactions and 42 genes.
The model assigns no subsystems; reactions are grouped by the KEGG pathway of their KEGG reaction, so a group may be only a fragment of its pathway. Arrows are two-way because the pipeline did not curate directions.

reaction | equation | compartment | EC | gene rule | PMID
MNXR1863_i: (S)-3-Hydroxybutanoyl-CoA hydro-lyase | H2O + crotonoyl-CoA(4-) <=> (S)-3-hydroxybutanoyl-CoA(4-) | intracellular | 4.2.1.-, 4.2.1.116, 4.2.1.17, 4.2.1.55 | PA14_19740 or PA14_25080 or PA14_40980 or PA14_41950 or PA14_42080 or MetaCyc_GI5K_2158_MONOMER or MetaCyc_GI5K_2293_MONOMER or MetaCyc_GI5K_4139_MONOMER or MetaCyc_GI5K_4437_MONOMER or MetaCyc_GI5K_4577_MONOMER or MetaCyc_GI5K_5369_MONOMER | -
MNXR2899_i: (S)-3-Hydroxybutanoyl-CoA:NAD+ oxidoreductase | H(+) + NADH(2-) + acetoacetyl-CoA(4-) <=> (S)-3-hydroxybutanoyl-CoA(4-) + NAD(+) | intracellular | 1.1.1.157, 1.1.1.211, 1.1.1.35 | PA14_25080 or PA14_42080 or PA14_17860 or PA14_43460 or PA14_71140 | -
MNXR103_i: 2-oxoadipate dehydrogenase complex | CoA + 2-oxoadipate(2-) + NAD(+) <=> NADH(2-) + CO(2) + glutaryl-CoA(5-) | intracellular | 1.2.1.52, 1.2.4.2, 1.8.1.4, 2.3.1.61 | PA14_44010 | -
MNXR58248_i: Glutaryl-CoA:(acceptor) 2,3-oxidoreductase (decarboxylating) | CO(2) + crotonoyl-CoA(4-) + a reduced electron-transfer flavoprotein <=> Electron-transferring flavoprotein + glutaryl-CoA(5-) | intracellular | 1.3.8.6, 1.3.99.7 | PA14_05840 | -
MNXR7538_i: L-tryptophan:oxygen 2-oxidoreductase (decarboxylating) | dioxygen + L-tryptophan zwitterion <=> CO(2) + H2O + indole-3-acetamide | intracellular | 1.13.12.3 | - | -
MNXR55042_i: Indole-3-acetamide amidohydrolase | H2O + indole-3-acetamide <=> NH4(+) + indole-3-acetate | intracellular | 3.5.1.4 | PA14_10040 or PA14_20560 or PA14_55200 or PA14_56450 or MetaCyc_GI5K_808_MONOMER or MetaCyc_GI5K_1651_MONOMER or MetaCyc_GI5K_4487_MONOMER or MetaCyc_GI5K_4589_MONOMER | -
MNXR654_i: Indole-3-acetaldehyde:NAD+ oxidoreductase | H2O + indole-3-acetaldehyde + NAD(+) <=> 2 H(+) + NADH(2-) + indole-3-acetate | intracellular | 1.2.1.3 | PA14_11810 or PA14_38840 or PA14_51050 or PA14_64740 | -
MNXR275_i: 5-Hydroxyindoleacetaldehyde:NAD+ oxidoreductase | 2 H(+) + NADH(2-) + (5-hydroxyindol-3-yl)acetate <=> (5-hydroxyindol-3-yl)acetaldehyde + H2O + NAD(+) | intracellular | 1.2.1.3 | PA14_11810 or PA14_38840 or PA14_51050 or PA14_64740 | -
MNXR276_i: 5-Hydroxytryptamine:oxygen oxidoreductase(deaminating)(flavin-containing) | H(+) + H2O + serotonin + dioxygen <=> H(+) + (5-hydroxyindol-3-yl)acetaldehyde + NH4(+) + hydrogen peroxide | intracellular | 1.4.3.21, 1.4.3.22, 1.4.3.4 | PA14_05480 | -
MNXR274_i: 5-hydroxyindoleacetaldehyde:oxygen oxidoreductase | H(+) + (5-hydroxyindol-3-yl)acetate + hydrogen peroxide <=> (5-hydroxyindol-3-yl)acetaldehyde + H2O + dioxygen | intracellular | 1.2.3.1 | PA14_11810 or PA14_38840 or PA14_51050 or PA14_64740 | -
MNXR46091_i: R02670 | 2 H(+) + 2 hydrogen peroxide + 2 superoxide + Cinnavalininate <=> 2 3-hydroxyanthranilate + 4 dioxygen | intracellular | 1.11.1.21, 1.11.1.6 | PA14_09150 or PA14_36810 or PA14_61040 | -
MNXR2978_i: 3-Hydroxy-L-kynurenine hydrolase | H2O + 3-hydroxy-L-kynurenine zwitterion <=> H(+) + L-alanine zwitterion + 3-hydroxyanthranilate | intracellular | 3.7.1.3 | PA14_37610 or MetaCyc_GI5K_3045_MONOMER | -
MNXR153_i: 3-Hydroxyanthranilate:oxygen 3,4-oxidoreductase (decyclizing) | H(+) + cis,cis-2-amino-3-(3-oxoprop-1-enyl)but-2-enedioate <=> 3-hydroxyanthranilate + dioxygen | intracellular | 1.13.11.6 | - | -
MNXR280_i: 5-Hydroxykynurenamine:oxygen oxidoreductase(deaminating)(flavin-containing) | H2O + 5-hydroxykynurenamine + dioxygen <=> NH4(+) + H2O + hydrogen peroxide + quinoline-4,6-diol | intracellular | 1.4.3.4 | PA14_05480 | -
MNXR54910_i: 3-Hydroxykynurenamine:oxygen oxidoreductase(deaminating)(flavin-containing) | dioxygen + 3-Hydroxykynurenamine <=> NH4(+) + hydrogen peroxide + quinoline-4,8-diol | intracellular | 1.4.3.4 | PA14_05480 | -
MNXR5148_i: Tryptamine:oxygen oxidoreductase(deaminating) | H(+) + H2O + dioxygen + tryptaminium <=> H(+) + NH4(+) + hydrogen peroxide + indole-3-acetaldehyde | intracellular | 1.4.3.21, 1.4.3.22, 1.4.3.4 | PA14_05480 | -
MNXR5138_i: L-tryptophan:oxygen 2,3-oxidoreductase (decyclizing) | dioxygen + L-tryptophan zwitterion <=> N-formyl-L-kynurenine zwitterion | intracellular | 1.13.11.11, 1.13.11.52 | PA14_30750 | -
MNXR2258_i: N-Formyl-L-kynurenine amidohydrolase | H(+) + L-kynurenine zwitterion + formate <=> N-formyl-L-kynurenine zwitterion + H2O | intracellular | 3.5.1.9 | PA14_37590 | -
MNXR3226_i: Formylkynurenine hydrolase | H(+) + N-formylanthranilate + L-alanine zwitterion <=> N-formyl-L-kynurenine zwitterion + H2O | intracellular | 3.7.1.3 | PA14_37610 | -
MNXR3185_i: L-Kynurenine,NADPH:oxygen oxidoreductase (3-hydroxylating) | H2O + NADP(+) + 3-hydroxy-L-kynurenine zwitterion <=> H(+) + L-kynurenine zwitterion + dioxygen + NADPH | intracellular | 1.14.13.9 | - | -
MNXR3184_i: L-Kynurenine hydrolase | H2O + L-kynurenine zwitterion <=> H(+) + anthranilate + L-alanine zwitterion | intracellular | 3.7.1.3 | PA14_37610 or MetaCyc_GI5K_3045_MONOMER | -
MNXR9861_i: N-Formylanthranilate amidohydrolase | H2O + N-formylanthranilate <=> H(+) + anthranilate + formate | intracellular | 3.5.1.9 | PA14_37590 | -
MNXR9863_i: Aryl-formylamine amidohydrolase | H2O + 5-hydroxy-N-formylkynurenine <=> H(+) + 5-hydroxy-L-kynurenine + formate | intracellular | 3.5.1.9 | PA14_37590 | -
MNXR15529_i: Indole-3-acetamide hydro-lyase | indole-3-acetamide <=> indole-3-acetonitrile + H2O | intracellular | 4.2.1.84 | - | -
MNXR341_i: Acetyl-CoA:acetyl-CoA C-acetyltransferase | CoA + acetoacetyl-CoA(4-) <=> 2 acetyl-CoA(4-) | intracellular | 2.3.1.16, 2.3.1.9 | PA14_13090 or PA14_17880 or PA14_31530 or PA14_38630 or PA14_42090 or PA14_63250 | -
MNXR4558_i: R04293 | H2O + quinolinate(2-) <=> cis,cis-2-amino-3-(3-oxoprop-1-enyl)but-2-enedioate | intracellular | - | - | -